A KEGG organism pathway
Organism: Hymenobacter sp. DG25B (Prokaryotes > Bacteria > Bacteroidota > Hymenobacter)
Derived from the reference map by orthology, which does not show that the pathway is active here.

Reactions:
Thiamin monophosphate => Thiamin diphosphate. ATP + Thiamin monophosphate <=> ADP + Thiamin diphosphate (R00617, EC 2.7.4.16). Catalysed by thiamine-monophosphate kinase: PK28_11955.
Thiamin monophosphate => Thiamine. Thiamin monophosphate + H2O <=> Thiamine + Orthophosphate (R02135, EC 3.1.3.100). Catalysed by ribosome biogenesis GTPase / thiamine phosphate phosphatase: PK28_08985.
Thiamin diphosphate => Thiamin monophosphate. Thiamin diphosphate + H2O <=> Thiamin monophosphate + Orthophosphate (R00615, EC 3.6.1.-). Catalysed by ribosome biogenesis GTPase / thiamine phosphate phosphatase: PK28_08985.
Thiamin diphosphate => Thiamin triphosphate. Thiamin diphosphate + ADP <=> Thiamin triphosphate + AMP (R11319, EC 2.7.4.3). Catalysed by adenylate kinase: PK28_05815.
D-Glyceraldehyde 3-phosphate + Pyruvate => 1-Deoxy-D-xylulose 5-phosphate. Pyruvate + D-Glyceraldehyde 3-phosphate <=> 1-Deoxy-D-xylulose 5-phosphate + CO2 (R05636, EC 2.2.1.7). Catalysed by 1-deoxy-D-xylulose-5-phosphate synthase: PK28_16070.
[Enzyme]-cysteine + L-Cysteine => [Enzyme]-S-sulfanylcysteine. [Enzyme]-cysteine + L-Cysteine <=> [Enzyme]-S-sulfanylcysteine + L-Alanine (R07460, EC 2.8.1.7). Catalysed by cysteine desulfurase: PK28_03770, PK28_12075.

Name of this pathway: Thiamine metabolism - Hymenobacter sp. DG25B
KEGG pathway hyd00730
Class: Metabolism > Metabolism of cofactors and vitamins
